. (ModelSEED/MicrobiomeNotebooks): Lysine biosynthesis
Organism: Holdemanella biformis DSM 3989
10 reactions and 5 genes.
The model file names no subsystems; reactions are grouped by the subsystem or pathway that their identifiers have in BiGG, VMH, KEGG or MetaCyc, so a group may be only a fragment of its pathway.

reaction | equation | compartment | EC | gene rule | PMID
rxn02011_c0: UDP-N-acetylmuramoyl-L-alanyl-D-glutamate:(L)-meso-2,6-diaminoheptanedioate gamma-ligase (ADP-forming) | ATP + meso-2,6-Diaminopimelate + UDP-N-acetylmuramoyl-L-alanyl-D-glutamate => ADP + Phosphate + H+ + UDP-N-acetylmuramoyl-L-alanyl-D-gamma-glutamyl-meso-2-6-diaminopimelate | cytosol | 6.3.2.13 | KJCAKO_03690 | -
rxn03164_c0: UDP-N-acetylmuramoyl-L-alanyl-D-glutamyl-meso-2,6-diaminoheptanedioate:D-alanyl-D-alanine ligase(ADP-forming) | ATP + Ala-Ala + UDP-N-acetylmuramoyl-L-alanyl-D-gamma-glutamyl-meso-2-6-diaminopimelate => ADP + Phosphate + H+ + UDP-N-acetylmuramoyl-L-alanyl-D-glutamyl-6-carboxy-L-lysyl-D-alanyl- D-alanine | cytosol | 6.3.2.10, 6.3.2.15 | KJCAKO_00985 | -
rxn01973_c0: N-Succinyl-LL-2,6-diaminoheptanedioate amidohydrolase | H2O + N-Succinyl-L-2,6-diaminopimelate <=> Succinate + LL-2,6-Diaminopimelate | cytosol | 3.5.1.18 | KJCAKO_08105 | -
rxn07441_c0: LL-2,6-diaminoheptanedioate:2-oxoglutarate aminotransferase | 2-Oxoglutarate + LL-2,6-Diaminopimelate => H2O + L-Glutamate + H+ + tetrahydrodipicolinate | cytosol | 2.6.1.83 | KJCAKO_09965 | -
rxn40037_c0: L-aspartate-4-semialdehyde hydro-lyase [adding pyruvate and cyclizing; (2S,4S)-4-hydroxy-2,3,4,5-tetrahydrodipicolinate-forming] | Pyruvate + L-Aspartate4-semialdehyde => H2O + H+ + (2S,4S)-4-Hydroxy-2,3,4,5-tetrahydrodipicolinate | cytosol | 4.3.3.7 | KJCAKO_08890 | -
rxn03012_c0: rxn03012 | L-2-Amino-6-oxopimelate => H2O + H+ + tetrahydrodipicolinate | cytosol | 3.5.99.- | - | -
rxn01423_c0: L-2-Aminoadipate:2-oxoglutarate aminotransferase | L-2-Aminoadipate + 2-Oxoglutarate => 2-Oxoadipate + L-Glutamate | cytosol | 2.6.1.39 | - | -
rxn00313_c0: meso-2,6-diaminoheptanedioate carboxy-lyase (L-lysine-forming) | H+ + meso-2,6-Diaminopimelate => CO2 + L-Lysine | cytosol | 4.1.1.20 | - | -
rxn00510_c0: N6-(L-1,3-Dicarboxypropyl)-L-lysine:NAD+ oxidoreductase (L-lysine-forming) | NADH + 2-Oxoglutarate + L-Lysine + H+ => Saccharopine + H2O + NAD | cytosol | 1.5.1.7 | - | -
rxn02929_c0: 2,3,4,5-Tetrahydrodipicolinate:NADP+ oxidoreductase | NADPH + H+ + Dihydrodipicolinate => NADP + tetrahydrodipicolinate | cytosol | 1.3.1.26 | - | -